Pathway: Methane metabolism - Rhodococcus sp. JVH1
KEGG pathway rhoj00680
Organism: Rhodococcus sp. JVH1 (Prokaryotes > Bacteria > Actinomycetota > Rhodococcus)
Genes are placed on KEGG's reference pathway by orthology. The organism may not use every step.
Only part of this genome's gene assignments is listed here.
Class: Metabolism > Energy metabolism

Methane is metabolized principally by methanotrophs and methanogens in the global carbon cycle. Methanotrophs consume methane as the only source of carbon, while methanogens produce methane as a metabolic byproduct. Methylotrophs, which are microorganisms that can obtain energy for growth by oxidizing one-carbon compounds, such as methanol and methane, are situated between methanotrophs and methanogens. Methanogens can obtain energy for growth by converting a limited number of substrates to methane under anaerobic conditions. Three types of methanogenic pathways are known: CO2 to methane, methanol to methane, and acetate to methane. Methanogens use 2-mercaptoethanesulfonate (CoM; coenzyme M) as the terminal methyl carrier in methanogenesis and have four enzymes for CoM biosynthesis. Coenzyme B-Coenzyme M heterodisulfide reductase (Hdr), requiring for the final reaction steps of methanogenic pathway, is divided into two types: cytoplasmic HdrABC in most methanogens and membrane-bound HdrED in Methanosarcina species. In methanotrophs and methyltrophs methane is oxidized to form formaldehyde, which is at the diverging point for further oxidation to CO2 for energy source and assimilation for biosynthesis. There are three pathways that convert formaldehyde to C2 or C3 compounds: serine pathway, ribulose monophosphate pathway, and xylulose monophosphate pathway. The first two pathways are found in prokaryotes and the third is found in yeast. As a special case of methylotrophs, various amines can be used as carbon sources in trimethylamine metabolism.

Formaldehyde assimilation, ribulose monophosphate pathway (module M00345, complete in this genome)
1. D-Ribulose 5-phosphate + Formaldehyde <=> D-arabino-Hex-3-ulose 6-phosphate (R05338, EC 4.1.2.43). Catalysed by 3-hexulose-6-phosphate synthase: hxlA (JVH1_35415).
2. D-arabino-Hex-3-ulose 6-phosphate <=> D-Fructose 6-phosphate (R05339, EC 5.3.1.27). Catalysed by 6-phospho-3-hexuloisomerase: hxlB (JVH1_35420).
3. D-Fructose 6-phosphate => D-Fructose 1,6-bisphosphate. ATP + D-Fructose 6-phosphate <=> ADP + D-Fructose 1,6-bisphosphate (R00756, EC 2.7.1.11). Catalysed by 6-phosphofructokinase 2: JVH1_37330; ATP-dependent phosphofructokinase / diphosphate-dependent phosphofructokinase: JVH1_03900.
4. D-Fructose 1,6-bisphosphate <=> D-Glyceraldehyde 3-phosphate. D-Fructose 1,6-bisphosphate <=> Glycerone phosphate + D-Glyceraldehyde 3-phosphate (R01068, EC 4.1.2.13). Catalysed by fructose-bisphosphate aldolase, class II: fbaA (JVH1_08710).

Serine biosynthesis, glycerate-3P => serine (module M00020, complete in this genome)
1. 3-Phospho-D-glycerate => 3-Phosphonooxypyruvate. 3-Phospho-D-glycerate + NAD+ <=> 3-Phosphonooxypyruvate + NADH + H+ (R01513, EC 1.1.1.95). Catalysed by D-3-phosphoglycerate dehydrogenase / 2-oxoglutarate reductase: serA (JVH1_03850), JVH1_35005.
2. 3-Phosphonooxypyruvate => O-Phospho-L-serine. O-Phospho-L-serine + 2-Oxoglutarate <=> 3-Phosphonooxypyruvate + L-Glutamate (R04173, EC 2.6.1.52). Catalysed by phosphoserine aminotransferase: serC (JVH1_11355).
3. O-Phospho-L-serine => L-Serine. O-Phospho-L-serine + H2O <=> L-Serine + Orthophosphate (R00582, EC 3.1.3.3). Catalysed by phosphoserine phosphatase: JVH1_02580, serB (JVH1_04060).

F420 biosynthesis, archaea (module M00378, partly present)
1. 5-Amino-6-(1-D-ribitylamino)uracil => 5-Amino-5-(4-hydroxybenzyl)-6-(D-ribitylimino)-5,6-dihydrouracil. 5-Amino-6-(1-D-ribitylamino)uracil + L-Tyrosine + S-Adenosyl-L-methionine <=> 5-Amino-5-(4-hydroxybenzyl)-6-(D-ribitylimino)-5,6-dihydrouracil + Iminoglycine + L-Methionine + 5'-Deoxyadenosine (R12161, EC 2.5.1.147). Catalysed by FO synthase: cofH (JVH1_02570), JVH1_06610.
2. 5-Amino-5-(4-hydroxybenzyl)-6-(D-ribitylimino)-5,6-dihydrouracil => 7,8-Didemethyl-8-hydroxy-5-deazariboflavin. 5-Amino-5-(4-hydroxybenzyl)-6-(D-ribitylimino)-5,6-dihydrouracil + S-Adenosyl-L-methionine <=> 7,8-Didemethyl-8-hydroxy-5-deazariboflavin + Ammonia + L-Methionine + 5'-Deoxyadenosine (R12162, EC 4.3.1.32). Catalysed by FO synthase: cofH, JVH1_06610.
3. New starting compound: (2S)-2-Phospholactate => (2S)-Lactyl-2-diphospho-5'-guanosine. (2S)-2-Phospholactate + GTP <=> (2S)-Lactyl-2-diphospho-5'-guanosine + Diphosphate (R09397, EC 2.7.7.68). Catalysed by 2-phospho-L-lactate/phosphoenolpyruvate guanylyltransferase: cofC (JVH1_02560), cofC (JVH1_03775).
4. (2S)-Lactyl-2-diphospho-5'-guanosine + 7,8-Didemethyl-8-hydroxy-5-deazariboflavin => Coenzyme F420-0. 7,8-Didemethyl-8-hydroxy-5-deazariboflavin + (2S)-Lactyl-2-diphospho-5'-guanosine <=> Coenzyme F420-0 + GMP (R09398, EC 2.7.8.28). Catalysed by LPPG:FO 2-phospho-L-lactate transferase: cofD (JVH1_04745).
5. Coenzyme F420-0 => Coenzyme F420-1. Reaction R09399.
6. Coenzyme F420-1 => Coenzyme F420. Reaction R09400.

Further reactions
* Glycine => L-Serine. 5,10-Methylenetetrahydrofolate + Glycine + H2O <=> Tetrahydrofolate + L-Serine (R00945, EC 2.1.2.1). Catalysed by glycine hydroxymethyltransferase: glyA (JVH1_07055), glyA (JVH1_22330), glyA (JVH1_28235).
* 2-Phospho-D-glycerate <=> Phosphoenolpyruvate. 2-Phospho-D-glycerate <=> Phosphoenolpyruvate + H2O (R00658, EC 4.2.1.11). Catalysed by enolase 1/2/3: eno (JVH1_07495).
* Phosphoenolpyruvate => Oxaloacetate. Orthophosphate + Oxaloacetate <=> H2O + Phosphoenolpyruvate + CO2 (R00345, EC 4.1.1.31). Catalysed by phosphoenolpyruvate carboxylase: ppc (JVH1_00580).
* Oxaloacetate => (S)-Malate. (S)-Malate + NAD+ <=> Oxaloacetate + NADH + H+ (R00342, EC 1.1.1.37). Catalysed by malate dehydrogenase: JVH1_05105.
* Acetate <=> Acetyl phosphate. ATP + Acetate <=> ADP + Acetyl phosphate (R00315, EC 2.7.2.1). Catalysed by acetate kinase: JVH1_26305.
* Acetyl phosphate <=> Acetyl-CoA. Acetyl-CoA + Orthophosphate <=> CoA + Acetyl phosphate (R00230, EC 2.3.1.8). Catalysed by phosphate acetyltransferase: JVH1_38800; phosphate acetyltransferase: pta (JVH1_26300).
* Acetate <=> Acetyl-CoA. ATP + Acetate + CoA <=> AMP + Diphosphate + Acetyl-CoA (R00235, EC 6.2.1.1). Catalysed by acetyl-CoA synthetase: acsA (JVH1_37355).
* (2R)-O-Phospho-3-sulfolactate => (2R)-3-Sulfolactate. (2R)-O-Phospho-3-sulfolactate + H2O <=> (2R)-3-Sulfolactate + Orthophosphate (R05789, EC 3.1.3.71). Catalysed by 2-phosphosulfolactate phosphatase: JVH1_03085.
* (2R)-3-Sulfolactate => 3-Sulfopyruvate. (2R)-3-Sulfolactate + NAD+ <=> 3-Sulfopyruvate + NADH + H+ (R07136, EC 1.1.1.37). Catalysed by malate dehydrogenase: JVH1_05105.
* D-Fructose 1,6-bisphosphate => D-Fructose 6-phosphate. D-Fructose 1,6-bisphosphate + H2O <=> D-Fructose 6-phosphate + Orthophosphate (R00762, EC 3.1.3.11). Catalysed by fructose-1,6-bisphosphatase II: glpX (JVH1_02650), glpX (JVH1_07025).
* L-Serine => 5,10-Methylenetetrahydromethanopterin. L-Serine + 5,6,7,8-Tetrahydromethanopterin <=> 5,10-Methylenetetrahydromethanopterin + Glycine + H2O (R09099, EC 2.1.2.1). Catalysed by glycine hydroxymethyltransferase: glyA.
* 2-Phospho-D-glycerate <=> 3-Phospho-D-glycerate (R01518, EC 5.4.2.11). Catalysed by 2,3-bisphosphoglycerate-dependent phosphoglycerate mutase: JVH1_26925.
* Phosphoenolpyruvate => Enolpyruvoyl-2-diphospho-5'-guanosine. Phosphoenolpyruvate + GTP <=> Enolpyruvoyl-2-diphospho-5'-guanosine + Diphosphate (R12646, EC 2.7.7.105). Catalysed by 2-phospho-L-lactate/phosphoenolpyruvate guanylyltransferase: cofC.
* Enolpyruvoyl-2-diphospho-5'-guanosine + 7,8-Didemethyl-8-hydroxy-5-deazariboflavin => Dehydro coenzyme F420-0. Enolpyruvoyl-2-diphospho-5'-guanosine + 7,8-Didemethyl-8-hydroxy-5-deazariboflavin <=> GMP + Dehydro coenzyme F420-0 (R12648, EC 2.7.8.28). Catalysed by LPPG:FO 2-phospho-L-lactate transferase: cofD.
* Pyruvate => Phosphoenolpyruvate. ATP + Pyruvate + H2O <=> AMP + Phosphoenolpyruvate + Orthophosphate (R00199, EC 2.7.9.2). Catalysed by pyruvate, water dikinase: ppsA (JVH1_37320).
* Formaldehyde => Formate + Methanol. 2 Formaldehyde + H2O <=> Formate + Methanol (R00614, EC 1.2.98.1). Catalysed by formaldehyde dismutase / methanol dehydrogenase: mdo (JVH1_06045).
* Methylamine => N-Methyl-L-glutamate. Methylamine + L-Glutamate <=> Ammonia + N-Methyl-L-glutamate (R01586, EC 2.1.1.21). Catalysed by methylamine---glutamate N-methyltransferase subunit A: JVH1_22820; methylamine---glutamate N-methyltransferase subunit B: JVH1_22825; methylamine---glutamate N-methyltransferase subunit C: JVH1_22830.
* Dimethylamine => Methylamine. Dimethylamine + H2O + Electron-transferring flavoprotein <=> Methylamine + Formaldehyde + Reduced electron-transferring flavoprotein (R01588, EC 1.5.8.1). Catalysed by dimethylamine/trimethylamine dehydrogenase: JVH1_28390.
* Trimethylamine => Dimethylamine. Trimethylamine + H2O + Electron-transferring flavoprotein <=> Dimethylamine + Formaldehyde + Reduced electron-transferring flavoprotein (R02511, EC 1.5.8.2). Catalysed by dimethylamine/trimethylamine dehydrogenase: JVH1_28390.

Modules complete in this genome
* Serine biosynthesis, glycerate-3P => serine (M00020)
* Formaldehyde assimilation, ribulose monophosphate pathway (M00345)
